Organism: Homo sapiens

## Associated metabolites
PC(20:5(5Z,8Z,10E,14Z,17Z)-OH(12)/18:0); PC(20:5(5Z,8Z,10E,14Z,17Z)-OH(12)/18:1(11Z)); PC(20:5(5Z,8Z,10E,14Z,17Z)-OH(12)/18:1(9Z)); PC(20:5(5Z,8Z,10E,14Z,17Z)-OH(12)/18:2(9Z,12Z)); PC(20:5(5Z,8Z,10E,14Z,17Z)-OH(12)/18:3(6Z,9Z,12Z)); PC(20:5(5Z,8Z,10E,14Z,17Z)-OH(12)/18:3(9Z,12Z,15Z)); PC(20:5(5Z,8Z,10E,14Z,17Z)-OH(12)/18:4(6Z,9Z,12Z,15Z)); PC(20:5(5Z,8Z,10E,14Z,17Z)-OH(12)/20:0); PC(20:5(5Z,8Z,10E,14Z,17Z)-OH(12)/20:1(11Z)); PC(20:5(5Z,8Z,10E,14Z,17Z)-OH(12)/20:2(11Z,14Z)); PC(20:5(5Z,8Z,10E,14Z,17Z)-OH(12)/20:3(5Z,8Z,11Z)); PC(20:5(5Z,8Z,10E,14Z,17Z)-OH(12)/20:3(8Z,11Z,14Z)); PC(20:5(5Z,8Z,10E,14Z,17Z)-OH(12)/20:4(5Z,8Z,11Z,14Z)); PC(20:5(5Z,8Z,10E,14Z,17Z)-OH(12)/20:4(8Z,11Z,14Z,17Z)); PC(20:5(5Z,8Z,10E,14Z,17Z)-OH(12)/20:5(5Z,8Z,11Z,14Z,17Z)); PC(20:5(5Z,8Z,10E,14Z,17Z)-OH(12)/22:0); PC(20:5(5Z,8Z,10E,14Z,17Z)-OH(12)/22:1(13Z)); PC(20:5(5Z,8Z,10E,14Z,17Z)-OH(12)/22:2(13Z,16Z)); PC(20:5(5Z,8Z,10E,14Z,17Z)-OH(12)/22:3(10Z,13Z,16Z)); PC(20:5(5Z,8Z,10E,14Z,17Z)-OH(12)/22:4(7Z,10Z,13Z,16Z)); PC(20:5(5Z,8Z,10E,14Z,17Z)-OH(12)/22:5(4Z,7Z,10Z,13Z,16Z)); PC(20:5(5Z,8Z,10E,14Z,17Z)-OH(12)/22:5(7Z,10Z,13Z,16Z,19Z)); PC(20:5(5Z,8Z,10E,14Z,17Z)-OH(12)/22:6(4Z,7Z,10Z,13Z,16Z,19Z)); PC(20:5(5Z,8Z,10E,14Z,17Z)-OH(12)/24:0); PC(20:5(5Z,8Z,10E,14Z,17Z)-OH(12)/24:1(15Z)); PC(20:5(5Z,8Z,10E,14Z,17Z)-OH(12)/2:0); PC(20:5(5Z,8Z,10E,14Z,17Z)-OH(12)/DiMe(11,3)); PC(20:5(5Z,8Z,10E,14Z,17Z)-OH(12)/DiMe(11,5)); PC(20:5(5Z,8Z,10E,14Z,17Z)-OH(12)/DiMe(13,5)); PC(20:5(5Z,8Z,10E,14Z,17Z)-OH(12)/DiMe(9,3)); PC(20:5(5Z,8Z,10E,14Z,17Z)-OH(12)/DiMe(9,5)); PC(20:5(5Z,8Z,10E,14Z,17Z)-OH(12)/P-16:0); PC(20:5(5Z,8Z,10E,14Z,17Z)-OH(12)/P-18:0); PC(20:5(5Z,8Z,10E,14Z,17Z)-OH(12)/P-18:1(11Z)); PC(20:5(5Z,8Z,10E,14Z,17Z)-OH(12)/P-18:1(9Z)); PC(20:5(5Z,8Z,11Z,14Z,16E)-OH(18)/14:0); PC(20:5(5Z,8Z,11Z,14Z,16E)-OH(18)/14:1(9Z)); PC(20:5(5Z,8Z,11Z,14Z,16E)-OH(18)/15:0); PC(20:5(5Z,8Z,11Z,14Z,16E)-OH(18)/16:0); PC(20:5(5Z,8Z,11Z,14Z,16E)-OH(18)/16:1(9Z)); PC(20:5(5Z,8Z,11Z,14Z,16E)-OH(18)/17:0); PC(20:5(5Z,8Z,11Z,14Z,16E)-OH(18)/18:0); PC(20:5(5Z,8Z,11Z,14Z,16E)-OH(18)/18:1(11Z)); PC(20:5(5Z,8Z,11Z,14Z,16E)-OH(18)/18:1(9Z)); PC(20:5(5Z,8Z,11Z,14Z,16E)-OH(18)/18:2(9Z,12Z)); PC(20:5(5Z,8Z,11Z,14Z,16E)-OH(18)/18:3(6Z,9Z,12Z)); PC(20:5(5Z,8Z,11Z,14Z,16E)-OH(18)/18:3(9Z,12Z,15Z)); PC(20:5(5Z,8Z,11Z,14Z,16E)-OH(18)/18:4(6Z,9Z,12Z,15Z)); PC(20:5(5Z,8Z,11Z,14Z,16E)-OH(18)/20:0); PC(20:5(5Z,8Z,11Z,14Z,16E)-OH(18)/20:1(11Z)); PC(20:5(5Z,8Z,11Z,14Z,16E)-OH(18)/20:2(11Z,14Z)); PC(20:5(5Z,8Z,11Z,14Z,16E)-OH(18)/20:3(5Z,8Z,11Z)); PC(20:5(5Z,8Z,11Z,14Z,16E)-OH(18)/20:3(8Z,11Z,14Z)); PC(20:5(5Z,8Z,11Z,14Z,16E)-OH(18)/20:4(5Z,8Z,11Z,14Z)); PC(20:5(5Z,8Z,11Z,14Z,16E)-OH(18)/20:4(8Z,11Z,14Z,17Z)); PC(20:5(5Z,8Z,11Z,14Z,16E)-OH(18)/20:5(5Z,8Z,11Z,14Z,17Z)); PC(20:5(5Z,8Z,11Z,14Z,16E)-OH(18)/22:0); PC(20:5(5Z,8Z,11Z,14Z,16E)-OH(18)/22:1(13Z)); PC(20:5(5Z,8Z,11Z,14Z,16E)-OH(18)/22:2(13Z,16Z)); PC(20:5(5Z,8Z,11Z,14Z,16E)-OH(18)/22:3(10Z,13Z,16Z)); PC(20:5(5Z,8Z,11Z,14Z,16E)-OH(18)/22:4(7Z,10Z,13Z,16Z)); PC(20:5(5Z,8Z,11Z,14Z,16E)-OH(18)/22:5(4Z,7Z,10Z,13Z,16Z)); PC(20:5(5Z,8Z,11Z,14Z,16E)-OH(18)/22:5(7Z,10Z,13Z,16Z,19Z)); PC(20:5(5Z,8Z,11Z,14Z,16E)-OH(18)/22:6(4Z,7Z,10Z,13Z,16Z,19Z)); PC(20:5(5Z,8Z,11Z,14Z,16E)-OH(18)/24:0); PC(20:5(5Z,8Z,11Z,14Z,16E)-OH(18)/24:1(15Z)); PC(20:5(5Z,8Z,11Z,14Z,16E)-OH(18)/2:0); PC(20:5(5Z,8Z,11Z,14Z,16E)-OH(18)/DiMe(11,3)); PC(20:5(5Z,8Z,11Z,14Z,16E)-OH(18)/DiMe(11,5)); PC(20:5(5Z,8Z,11Z,14Z,16E)-OH(18)/DiMe(13,5)); PC(20:5(5Z,8Z,11Z,14Z,16E)-OH(18)/DiMe(9,3)); PC(20:5(5Z,8Z,11Z,14Z,16E)-OH(18)/DiMe(9,5)); PC(20:5(5Z,8Z,11Z,14Z,16E)-OH(18)/P-16:0); PC(20:5(5Z,8Z,11Z,14Z,16E)-OH(18)/P-18:0); PC(20:5(5Z,8Z,11Z,14Z,16E)-OH(18)/P-18:1(11Z)); PC(20:5(5Z,8Z,11Z,14Z,16E)-OH(18)/P-18:1(9Z)); PC(20:5(5Z,8Z,11Z,14Z,16E)-OH(18R)/14:0); PC(20:5(5Z,8Z,11Z,14Z,16E)-OH(18R)/14:1(9Z)); PC(20:5(5Z,8Z,11Z,14Z,16E)-OH(18R)/15:0); PC(20:5(5Z,8Z,11Z,14Z,16E)-OH(18R)/16:0); PC(20:5(5Z,8Z,11Z,14Z,16E)-OH(18R)/16:1(9Z)); PC(20:5(5Z,8Z,11Z,14Z,16E)-OH(18R)/17:0); PC(20:5(5Z,8Z,11Z,14Z,16E)-OH(18R)/18:0); PC(20:5(5Z,8Z,11Z,14Z,16E)-OH(18R)/18:1(11Z)); PC(20:5(5Z,8Z,11Z,14Z,16E)-OH(18R)/18:1(9Z)); PC(20:5(5Z,8Z,11Z,14Z,16E)-OH(18R)/18:2(9Z,12Z)); PC(20:5(5Z,8Z,11Z,14Z,16E)-OH(18R)/18:3(6Z,9Z,12Z)); PC(20:5(5Z,8Z,11Z,14Z,16E)-OH(18R)/18:3(9Z,12Z,15Z)); PC(20:5(5Z,8Z,11Z,14Z,16E)-OH(18R)/18:4(6Z,9Z,12Z,15Z)); PC(20:5(5Z,8Z,11Z,14Z,16E)-OH(18R)/20:0); PC(20:5(5Z,8Z,11Z,14Z,16E)-OH(18R)/20:1(11Z)); PC(20:5(5Z,8Z,11Z,14Z,16E)-OH(18R)/20:2(11Z,14Z)); PC(20:5(5Z,8Z,11Z,14Z,16E)-OH(18R)/20:3(5Z,8Z,11Z)); PC(20:5(5Z,8Z,11Z,14Z,16E)-OH(18R)/20:3(8Z,11Z,14Z)); PC(20:5(5Z,8Z,11Z,14Z,16E)-OH(18R)/20:4(5Z,8Z,11Z,14Z)); PC(20:5(5Z,8Z,11Z,14Z,16E)-OH(18R)/20:4(8Z,11Z,14Z,17Z)); PC(20:5(5Z,8Z,11Z,14Z,16E)-OH(18R)/20:5(5Z,8Z,11Z,14Z,17Z)); PC(20:5(5Z,8Z,11Z,14Z,16E)-OH(18R)/22:0); PC(20:5(5Z,8Z,11Z,14Z,16E)-OH(18R)/22:1(13Z)); PC(20:5(5Z,8Z,11Z,14Z,16E)-OH(18R)/22:2(13Z,16Z)); PC(20:5(5Z,8Z,11Z,14Z,16E)-OH(18R)/22:3(10Z,13Z,16Z)); PC(20:5(5Z,8Z,11Z,14Z,16E)-OH(18R)/22:4(7Z,10Z,13Z,16Z)); PC(20:5(5Z,8Z,11Z,14Z,16E)-OH(18R)/22:5(4Z,7Z,10Z,13Z,16Z)); PC(20:5(5Z,8Z,11Z,14Z,16E)-OH(18R)/22:5(7Z,10Z,13Z,16Z,19Z)); PC(20:5(5Z,8Z,11Z,14Z,16E)-OH(18R)/22:6(4Z,7Z,10Z,13Z,16Z,19Z)); PC(20:5(5Z,8Z,11Z,14Z,16E)-OH(18R)/24:0); PC(20:5(5Z,8Z,11Z,14Z,16E)-OH(18R)/24:1(15Z)); PC(20:5(5Z,8Z,11Z,14Z,16E)-OH(18R)/2:0); PC(20:5(5Z,8Z,11Z,14Z,16E)-OH(18R)/DiMe(11,3)); PC(20:5(5Z,8Z,11Z,14Z,16E)-OH(18R)/DiMe(11,5)); PC(20:5(5Z,8Z,11Z,14Z,16E)-OH(18R)/DiMe(13,5)); PC(20:5(5Z,8Z,11Z,14Z,16E)-OH(18R)/DiMe(9,3)); PC(20:5(5Z,8Z,11Z,14Z,16E)-OH(18R)/DiMe(9,5)); PC(20:5(5Z,8Z,11Z,14Z,16E)-OH(18R)/P-16:0); PC(20:5(5Z,8Z,11Z,14Z,16E)-OH(18R)/P-18:0); PC(20:5(5Z,8Z,11Z,14Z,16E)-OH(18R)/P-18:1(11Z)); PC(20:5(5Z,8Z,11Z,14Z,16E)-OH(18R)/P-18:1(9Z)); PC(20:5(5Z,8Z,11Z,14Z,17Z)/18:1(12Z)-2OH(9,10)); PC(20:5(5Z,8Z,11Z,14Z,17Z)/18:1(12Z)-O(9S,10R)); PC(20:5(5Z,8Z,11Z,14Z,17Z)/18:1(9Z)-O(12,13)); PC(20:5(5Z,8Z,11Z,14Z,17Z)/18:2(10E,12Z)+=O(9)); PC(20:5(5Z,8Z,11Z,14Z,17Z)/18:2(9Z,11E)+=O(13)); PC(20:5(5Z,8Z,11Z,14Z,17Z)/18:3(10,12,15)-OH(9)); PC(20:5(5Z,8Z,11Z,14Z,17Z)/18:3(9,11,15)-OH(13)); PC(20:5(5Z,8Z,11Z,14Z,17Z)/20:3(5Z,11Z,14Z)-O(8,9)); PC(20:5(5Z,8Z,11Z,14Z,17Z)/20:3(5Z,8Z,11Z)-O(14R,15S)); PC(20:5(5Z,8Z,11Z,14Z,17Z)/20:3(5Z,8Z,14Z)-O(11S,12R)); PC(20:5(5Z,8Z,11Z,14Z,17Z)/20:3(6,8,11)-OH(5)); PC(20:5(5Z,8Z,11Z,14Z,17Z)/20:3(8Z,11Z,14Z)-2OH(5,6)); PC(20:5(5Z,8Z,11Z,14Z,17Z)/20:3(8Z,11Z,14Z)-O(5,6)); PC(20:5(5Z,8Z,11Z,14Z,17Z)/20:4(5E,8Z,12Z,14Z)-OH(11R)); PC(20:5(5Z,8Z,11Z,14Z,17Z)/20:4(5Z,7E,11Z,14Z)-OH(9)); PC(20:5(5Z,8Z,11Z,14Z,17Z)/20:4(5Z,8Z,10E,14Z)-OH(12S)); PC(20:5(5Z,8Z,11Z,14Z,17Z)/20:4(5Z,8Z,11Z,13E)+=O(15)); PC(20:5(5Z,8Z,11Z,14Z,17Z)/20:4(5Z,8Z,11Z,13E)-OH(15S)); PC(20:5(5Z,8Z,11Z,14Z,17Z)/20:4(5Z,8Z,11Z,14Z)-OH(16R)); PC(20:5(5Z,8Z,11Z,14Z,17Z)/20:4(5Z,8Z,11Z,14Z)-OH(17)); PC(20:5(5Z,8Z,11Z,14Z,17Z)/20:4(5Z,8Z,11Z,14Z)-OH(18R)); PC(20:5(5Z,8Z,11Z,14Z,17Z)/20:4(5Z,8Z,11Z,14Z)-OH(19S)); PC(20:5(5Z,8Z,11Z,14Z,17Z)/20:4(5Z,8Z,11Z,14Z)-OH(20)); PC(20:5(5Z,8Z,11Z,14Z,17Z)/20:4(6E,8Z,11Z,13E)-2OH(5S,15S)); PC(20:5(5Z,8Z,11Z,14Z,17Z)/20:4(6E,8Z,11Z,14Z)+=O(5)); PC(20:5(5Z,8Z,11Z,14Z,17Z)/20:4(6E,8Z,11Z,14Z)-OH(5S)); PC(20:5(5Z,8Z,11Z,14Z,17Z)/20:4(6Z,8E,10E,14Z)-2OH(5S,12R)); PC(20:5(5Z,8Z,11Z,14Z,17Z)/20:4(7E,9E,11Z,13E)-3OH(5S,6R,15S)); PC(20:5(5Z,8Z,11Z,14Z,17Z)/20:4(8Z,11Z,14Z,17Z)-2OH(5S,6R)); PC(20:5(5Z,8Z,11Z,14Z,17Z)/20:5(5Z,8Z,10E,14Z,17Z)-OH(12)); PC(20:5(5Z,8Z,11Z,14Z,17Z)/20:5(5Z,8Z,11Z,14Z,16E)-OH(18)); PC(20:5(5Z,8Z,11Z,14Z,17Z)/20:5(5Z,8Z,11Z,14Z,16E)-OH(18R)); PC(20:5(5Z,8Z,11Z,14Z,17Z)/20:5(6E,8Z,11Z,14Z,17Z)-OH(5)); PC(20:5(5Z,8Z,11Z,14Z,17Z)/20:5(7Z,9Z,11E,13E,17Z)-3OH(5,6,15)); PC(20:5(5Z,8Z,11Z,14Z,17Z)/22:5(4Z,7Z,10Z,13Z,19Z)-O(16,17)); PC(20:5(5Z,8Z,11Z,14Z,17Z)/22:6(4Z,7Z,10Z,12E,16Z,19Z)-OH(14)); PC(20:5(5Z,8Z,11Z,14Z,17Z)/22:6(4Z,7Z,10Z,13E,15E,19Z)-OH(17)); PC(20:5(5Z,8Z,11Z,14Z,17Z)/22:6(4Z,7Z,11E,13Z,15E,19Z)-2OH(10S,17)); PC(20:5(5Z,8Z,11Z,14Z,17Z)/22:6(4Z,8Z,10Z,13Z,16Z,19Z)-OH(7)); PC(20:5(5Z,8Z,11Z,14Z,17Z)/22:6(5Z,7Z,10Z,13Z,16Z,19Z)-OH(4)); PC(20:5(5Z,8Z,11Z,14Z,17Z)/22:6(5Z,8E,10Z,13Z,15E,19Z)-2OH(7S, 17S)); PC(20:5(5Z,8Z,11Z,14Z,17Z)/5-iso PGF2VI); PC(20:5(5Z,8Z,11Z,14Z,17Z)/6 keto-PGF1alpha); PC(20:5(5Z,8Z,11Z,14Z,17Z)/LTE4); PC(20:5(5Z,8Z,11Z,14Z,17Z)/PGD1); PC(20:5(5Z,8Z,11Z,14Z,17Z)/PGD2); PC(20:5(5Z,8Z,11Z,14Z,17Z)/PGE1); PC(20:5(5Z,8Z,11Z,14Z,17Z)/PGE2); PC(20:5(5Z,8Z,11Z,14Z,17Z)/PGF1alpha); PC(20:5(5Z,8Z,11Z,14Z,17Z)/PGF2alpha); PC(20:5(5Z,8Z,11Z,14Z,17Z)/PGJ2); PC(20:5(5Z,8Z,11Z,14Z,17Z)/TXB2); PC(20:5(6E,8Z,11Z,14Z,17Z)-OH(5)/14:0); PC(20:5(6E,8Z,11Z,14Z,17Z)-OH(5)/14:1(9Z)); PC(20:5(6E,8Z,11Z,14Z,17Z)-OH(5)/15:0); PC(20:5(6E,8Z,11Z,14Z,17Z)-OH(5)/16:0); PC(20:5(6E,8Z,11Z,14Z,17Z)-OH(5)/16:1(9Z)); PC(20:5(6E,8Z,11Z,14Z,17Z)-OH(5)/17:0); PC(20:5(6E,8Z,11Z,14Z,17Z)-OH(5)/18:0); PC(20:5(6E,8Z,11Z,14Z,17Z)-OH(5)/18:1(11Z)); PC(20:5(6E,8Z,11Z,14Z,17Z)-OH(5)/18:1(9Z)); PC(20:5(6E,8Z,11Z,14Z,17Z)-OH(5)/18:2(9Z,12Z)); PC(20:5(6E,8Z,11Z,14Z,17Z)-OH(5)/18:3(6Z,9Z,12Z)); PC(20:5(6E,8Z,11Z,14Z,17Z)-OH(5)/18:3(9Z,12Z,15Z)); PC(20:5(6E,8Z,11Z,14Z,17Z)-OH(5)/18:4(6Z,9Z,12Z,15Z)); PC(20:5(6E,8Z,11Z,14Z,17Z)-OH(5)/20:0); PC(20:5(6E,8Z,11Z,14Z,17Z)-OH(5)/20:1(11Z)); PC(20:5(6E,8Z,11Z,14Z,17Z)-OH(5)/20:2(11Z,14Z)); PC(20:5(6E,8Z,11Z,14Z,17Z)-OH(5)/20:3(5Z,8Z,11Z)); PC(20:5(6E,8Z,11Z,14Z,17Z)-OH(5)/20:3(8Z,11Z,14Z)); PC(20:5(6E,8Z,11Z,14Z,17Z)-OH(5)/20:4(5Z,8Z,11Z,14Z)); PC(20:5(6E,8Z,11Z,14Z,17Z)-OH(5)/20:4(8Z,11Z,14Z,17Z)); PC(20:5(6E,8Z,11Z,14Z,17Z)-OH(5)/20:5(5Z,8Z,11Z,14Z,17Z)); PC(20:5(6E,8Z,11Z,14Z,17Z)-OH(5)/22:0); PC(20:5(6E,8Z,11Z,14Z,17Z)-OH(5)/22:1(13Z)); PC(20:5(6E,8Z,11Z,14Z,17Z)-OH(5)/22:2(13Z,16Z)); PC(20:5(6E,8Z,11Z,14Z,17Z)-OH(5)/22:3(10Z,13Z,16Z)); PC(20:5(6E,8Z,11Z,14Z,17Z)-OH(5)/22:4(7Z,10Z,13Z,16Z)); PC(20:5(6E,8Z,11Z,14Z,17Z)-OH(5)/22:5(4Z,7Z,10Z,13Z,16Z)); PC(20:5(6E,8Z,11Z,14Z,17Z)-OH(5)/22:5(7Z,10Z,13Z,16Z,19Z)); PC(20:5(6E,8Z,11Z,14Z,17Z)-OH(5)/22:6(4Z,7Z,10Z,13Z,16Z,19Z)); PC(20:5(6E,8Z,11Z,14Z,17Z)-OH(5)/24:0); PC(20:5(6E,8Z,11Z,14Z,17Z)-OH(5)/24:1(15Z)); PC(20:5(6E,8Z,11Z,14Z,17Z)-OH(5)/2:0); PC(20:5(6E,8Z,11Z,14Z,17Z)-OH(5)/DiMe(11,3)); PC(20:5(6E,8Z,11Z,14Z,17Z)-OH(5)/DiMe(11,5)); PC(20:5(6E,8Z,11Z,14Z,17Z)-OH(5)/DiMe(13,5)); PC(20:5(6E,8Z,11Z,14Z,17Z)-OH(5)/DiMe(9,3)); PC(20:5(6E,8Z,11Z,14Z,17Z)-OH(5)/DiMe(9,5)); PC(20:5(6E,8Z,11Z,14Z,17Z)-OH(5)/P-16:0); PC(20:5(6E,8Z,11Z,14Z,17Z)-OH(5)/P-18:0); PC(20:5(6E,8Z,11Z,14Z,17Z)-OH(5)/P-18:1(11Z)); PC(20:5(6E,8Z,11Z,14Z,17Z)-OH(5)/P-18:1(9Z)); PC(20:5(7Z,9Z,11E,13E,17Z)-3OH(5,6,15)/14:0); PC(20:5(7Z,9Z,11E,13E,17Z)-3OH(5,6,15)/14:1(9Z)); PC(20:5(7Z,9Z,11E,13E,17Z)-3OH(5,6,15)/15:0); PC(20:5(7Z,9Z,11E,13E,17Z)-3OH(5,6,15)/16:0); PC(20:5(7Z,9Z,11E,13E,17Z)-3OH(5,6,15)/16:1(9Z)); PC(20:5(7Z,9Z,11E,13E,17Z)-3OH(5,6,15)/17:0); PC(20:5(7Z,9Z,11E,13E,17Z)-3OH(5,6,15)/18:0); PC(20:5(7Z,9Z,11E,13E,17Z)-3OH(5,6,15)/18:1(11Z)); PC(20:5(7Z,9Z,11E,13E,17Z)-3OH(5,6,15)/18:1(9Z)); PC(20:5(7Z,9Z,11E,13E,17Z)-3OH(5,6,15)/18:2(9Z,12Z)); PC(20:5(7Z,9Z,11E,13E,17Z)-3OH(5,6,15)/18:3(6Z,9Z,12Z)); PC(20:5(7Z,9Z,11E,13E,17Z)-3OH(5,6,15)/18:3(9Z,12Z,15Z)); PC(20:5(7Z,9Z,11E,13E,17Z)-3OH(5,6,15)/18:4(6Z,9Z,12Z,15Z)); PC(20:5(7Z,9Z,11E,13E,17Z)-3OH(5,6,15)/20:0); PC(20:5(7Z,9Z,11E,13E,17Z)-3OH(5,6,15)/20:1(11Z)); PC(20:5(7Z,9Z,11E,13E,17Z)-3OH(5,6,15)/20:2(11Z,14Z)); PC(20:5(7Z,9Z,11E,13E,17Z)-3OH(5,6,15)/20:3(5Z,8Z,11Z)); PC(20:5(7Z,9Z,11E,13E,17Z)-3OH(5,6,15)/20:3(8Z,11Z,14Z)); PC(20:5(7Z,9Z,11E,13E,17Z)-3OH(5,6,15)/20:4(5Z,8Z,11Z,14Z)); PC(20:5(7Z,9Z,11E,13E,17Z)-3OH(5,6,15)/20:4(8Z,11Z,14Z,17Z)); PC(20:5(7Z,9Z,11E,13E,17Z)-3OH(5,6,15)/20:5(5Z,8Z,11Z,14Z,17Z)); PC(20:5(7Z,9Z,11E,13E,17Z)-3OH(5,6,15)/22:0); PC(20:5(7Z,9Z,11E,13E,17Z)-3OH(5,6,15)/22:1(13Z)); PC(20:5(7Z,9Z,11E,13E,17Z)-3OH(5,6,15)/22:2(13Z,16Z)); PC(20:5(7Z,9Z,11E,13E,17Z)-3OH(5,6,15)/22:3(10Z,13Z,16Z)); PC(20:5(7Z,9Z,11E,13E,17Z)-3OH(5,6,15)/22:4(7Z,10Z,13Z,16Z)); PC(20:5(7Z,9Z,11E,13E,17Z)-3OH(5,6,15)/22:5(4Z,7Z,10Z,13Z,16Z)); PC(20:5(7Z,9Z,11E,13E,17Z)-3OH(5,6,15)/22:5(7Z,10Z,13Z,16Z,19Z)); PC(20:5(7Z,9Z,11E,13E,17Z)-3OH(5,6,15)/22:6(4Z,7Z,10Z,13Z,16Z,19Z)); PC(20:5(7Z,9Z,11E,13E,17Z)-3OH(5,6,15)/24:0); PC(20:5(7Z,9Z,11E,13E,17Z)-3OH(5,6,15)/24:1(15Z)); PC(20:5(7Z,9Z,11E,13E,17Z)-3OH(5,6,15)/2:0); PC(20:5(7Z,9Z,11E,13E,17Z)-3OH(5,6,15)/DiMe(11,3)); PC(20:5(7Z,9Z,11E,13E,17Z)-3OH(5,6,15)/DiMe(11,5)); PC(20:5(7Z,9Z,11E,13E,17Z)-3OH(5,6,15)/DiMe(13,5)); PC(20:5(7Z,9Z,11E,13E,17Z)-3OH(5,6,15)/DiMe(9,3)); PC(20:5(7Z,9Z,11E,13E,17Z)-3OH(5,6,15)/DiMe(9,5)); PC(20:5(7Z,9Z,11E,13E,17Z)-3OH(5,6,15)/P-16:0); PC(20:5(7Z,9Z,11E,13E,17Z)-3OH(5,6,15)/P-18:0); PC(20:5(7Z,9Z,11E,13E,17Z)-3OH(5,6,15)/P-18:1(11Z)); PC(20:5(7Z,9Z,11E,13E,17Z)-3OH(5,6,15)/P-18:1(9Z)); PC(22:0/18:1(12Z)-2OH(9,10)); PC(22:0/18:1(12Z)-O(9S,10R)); PC(22:0/18:1(9Z)-O(12,13)); PC(22:0/18:2(10E,12Z)+=O(9)); PC(22:0/18:2(9Z,11E)+=O(13)); PC(22:0/18:3(10,12,15)-OH(9)); PC(22:0/18:3(9,11,15)-OH(13)); PC(22:0/20:3(5Z,11Z,14Z)-O(8,9)); PC(22:0/20:3(5Z,8Z,11Z)-O(14R,15S)); PC(22:0/20:3(5Z,8Z,14Z)-O(11S,12R)); PC(22:0/20:3(6,8,11)-OH(5)); PC(22:0/20:3(8Z,11Z,14Z)-2OH(5,6)); PC(22:0/20:3(8Z,11Z,14Z)-O(5,6)); PC(22:0/20:4(5E,8Z,12Z,14Z)-OH(11R)); PC(22:0/20:4(5Z,7E,11Z,14Z)-OH(9)); PC(22:0/20:4(5Z,8Z,10E,14Z)-OH(12S)); PC(22:0/20:4(5Z,8Z,11Z,13E)+=O(15)); PC(22:0/20:4(5Z,8Z,11Z,13E)-OH(15S)); PC(22:0/20:4(5Z,8Z,11Z,14Z)-OH(16R)); PC(22:0/20:4(5Z,8Z,11Z,14Z)-OH(17)); PC(22:0/20:4(5Z,8Z,11Z,14Z)-OH(18R)); PC(22:0/20:4(5Z,8Z,11Z,14Z)-OH(19S)); PC(22:0/20:4(5Z,8Z,11Z,14Z)-OH(20)); PC(22:0/20:4(6E,8Z,11Z,13E)-2OH(5S,15S)); PC(22:0/20:4(6E,8Z,11Z,14Z)+=O(5)); PC(22:0/20:4(6E,8Z,11Z,14Z)-OH(5S)); PC(22:0/20:4(6Z,8E,10E,14Z)-2OH(5S,12R)); PC(22:0/20:4(7E,9E,11Z,13E)-3OH(5S,6R,15S)); PC(22:0/20:4(8Z,11Z,14Z,17Z)-2OH(5S,6R)); PC(22:0/20:5(5Z,8Z,10E,14Z,17Z)-OH(12)); PC(22:0/20:5(5Z,8Z,11Z,14Z,16E)-OH(18)); PC(22:0/20:5(5Z,8Z,11Z,14Z,16E)-OH(18R)); PC(22:0/20:5(6E,8Z,11Z,14Z,17Z)-OH(5)); PC(22:0/20:5(7Z,9Z,11E,13E,17Z)-3OH(5,6,15)); PC(22:0/22:5(4Z,7Z,10Z,13Z,19Z)-O(16,17)); PC(22:0/22:6(4Z,7Z,10Z,12E,16Z,19Z)-OH(14)); PC(22:0/22:6(4Z,7Z,10Z,13E,15E,19Z)-OH(17)); PC(22:0/22:6(4Z,7Z,11E,13Z,15E,19Z)-2OH(10S,17)); PC(22:0/22:6(4Z,8Z,10Z,13Z,16Z,19Z)-OH(7)); PC(22:0/22:6(5Z,7Z,10Z,13Z,16Z,19Z)-OH(4)); PC(22:0/22:6(5Z,8E,10Z,13Z,15E,19Z)-2OH(7S, 17S)); PC(22:0/5-iso PGF2VI); PC(22:0/6 keto-PGF1alpha); PC(22:0/LTE4); PC(22:0/PGD1); PC(22:0/PGD2); PC(22:0/PGE1); PC(22:0/PGE2); PC(22:0/PGF1alpha); PC(22:0/PGF2alpha); PC(22:0/PGJ2); PC(22:0/TXB2); PC(22:1(13Z)/18:1(12Z)-2OH(9,10)); PC(22:1(13Z)/18:1(12Z)-O(9S,10R)); PC(22:1(13Z)/18:1(9Z)-O(12,13)); PC(22:1(13Z)/18:2(10E,12Z)+=O(9)); PC(22:1(13Z)/18:2(9Z,11E)+=O(13)); PC(22:1(13Z)/18:3(10,12,15)-OH(9)); PC(22:1(13Z)/18:3(9,11,15)-OH(13)); PC(22:1(13Z)/20:3(5Z,11Z,14Z)-O(8,9)); PC(22:1(13Z)/20:3(5Z,8Z,11Z)-O(14R,15S)); PC(22:1(13Z)/20:3(5Z,8Z,14Z)-O(11S,12R)); PC(22:1(13Z)/20:3(6,8,11)-OH(5)); PC(22:1(13Z)/20:3(8Z,11Z,14Z)-2OH(5,6)); PC(22:1(13Z)/20:3(8Z,11Z,14Z)-O(5,6)); PC(22:1(13Z)/20:4(5E,8Z,12Z,14Z)-OH(11R)); PC(22:1(13Z)/20:4(5Z,7E,11Z,14Z)-OH(9)); PC(22:1(13Z)/20:4(5Z,8Z,10E,14Z)-OH(12S)); PC(22:1(13Z)/20:4(5Z,8Z,11Z,13E)+=O(15)); PC(22:1(13Z)/20:4(5Z,8Z,11Z,13E)-OH(15S)); PC(22:1(13Z)/20:4(5Z,8Z,11Z,14Z)-OH(16R)); PC(22:1(13Z)/20:4(5Z,8Z,11Z,14Z)-OH(17)); PC(22:1(13Z)/20:4(5Z,8Z,11Z,14Z)-OH(18R)); PC(22:1(13Z)/20:4(5Z,8Z,11Z,14Z)-OH(19S)); PC(22:1(13Z)/20:4(5Z,8Z,11Z,14Z)-OH(20)); PC(22:1(13Z)/20:4(6E,8Z,11Z,13E)-2OH(5S,15S)); PC(22:1(13Z)/20:4(6E,8Z,11Z,14Z)+=O(5)); PC(22:1(13Z)/20:4(6E,8Z,11Z,14Z)-OH(5S)); PC(22:1(13Z)/20:4(6Z,8E,10E,14Z)-2OH(5S,12R)); PC(22:1(13Z)/20:4(7E,9E,11Z,13E)-3OH(5S,6R,15S)); PC(22:1(13Z)/20:4(8Z,11Z,14Z,17Z)-2OH(5S,6R)); PC(22:1(13Z)/20:5(5Z,8Z,10E,14Z,17Z)-OH(12)); PC(22:1(13Z)/20:5(5Z,8Z,11Z,14Z,16E)-OH(18)); PC(22:1(13Z)/20:5(5Z,8Z,11Z,14Z,16E)-OH(18R)); PC(22:1(13Z)/20:5(6E,8Z,11Z,14Z,17Z)-OH(5)); PC(22:1(13Z)/20:5(7Z,9Z,11E,13E,17Z)-3OH(5,6,15)); PC(22:1(13Z)/22:5(4Z,7Z,10Z,13Z,19Z)-O(16,17)); PC(22:1(13Z)/22:6(4Z,7Z,10Z,12E,16Z,19Z)-OH(14)); PC(22:1(13Z)/22:6(4Z,7Z,10Z,13E,15E,19Z)-OH(17)); PC(22:1(13Z)/22:6(4Z,7Z,11E,13Z,15E,19Z)-2OH(10S,17)); PC(22:1(13Z)/22:6(4Z,8Z,10Z,13Z,16Z,19Z)-OH(7)); PC(22:1(13Z)/22:6(5Z,7Z,10Z,13Z,16Z,19Z)-OH(4)); PC(22:1(13Z)/22:6(5Z,8E,10Z,13Z,15E,19Z)-2OH(7S, 17S)); PC(22:1(13Z)/5-iso PGF2VI); PC(22:1(13Z)/6 keto-PGF1alpha); PC(22:1(13Z)/LTE4); PC(22:1(13Z)/PGD1); PC(22:1(13Z)/PGD2); PC(22:1(13Z)/PGE1); PC(22:1(13Z)/PGE2); PC(22:1(13Z)/PGF1alpha); PC(22:1(13Z)/PGF2alpha); PC(22:1(13Z)/PGJ2); PC(22:1(13Z)/TXB2); PC(22:2(13Z,16Z)/18:1(12Z)-2OH(9,10)); PC(22:2(13Z,16Z)/18:1(12Z)-O(9S,10R)); PC(22:2(13Z,16Z)/18:1(9Z)-O(12,13)); PC(22:2(13Z,16Z)/18:2(10E,12Z)+=O(9)); PC(22:2(13Z,16Z)/18:2(9Z,11E)+=O(13)); PC(22:2(13Z,16Z)/18:3(10,12,15)-OH(9)); PC(22:2(13Z,16Z)/18:3(9,11,15)-OH(13)); PC(22:2(13Z,16Z)/20:3(5Z,11Z,14Z)-O(8,9)); PC(22:2(13Z,16Z)/20:3(5Z,8Z,11Z)-O(14R,15S)); PC(22:2(13Z,16Z)/20:3(5Z,8Z,14Z)-O(11S,12R)); PC(22:2(13Z,16Z)/20:3(6,8,11)-OH(5)); PC(22:2(13Z,16Z)/20:3(8Z,11Z,14Z)-2OH(5,6)); PC(22:2(13Z,16Z)/20:3(8Z,11Z,14Z)-O(5,6)); PC(22:2(13Z,16Z)/20:4(5E,8Z,12Z,14Z)-OH(11R)); PC(22:2(13Z,16Z)/20:4(5Z,7E,11Z,14Z)-OH(9)); PC(22:2(13Z,16Z)/20:4(5Z,8Z,10E,14Z)-OH(12S)); PC(22:2(13Z,16Z)/20:4(5Z,8Z,11Z,13E)+=O(15)); PC(22:2(13Z,16Z)/20:4(5Z,8Z,11Z,13E)-OH(15S)); PC(22:2(13Z,16Z)/20:4(5Z,8Z,11Z,14Z)-OH(16R)); PC(22:2(13Z,16Z)/20:4(5Z,8Z,11Z,14Z)-OH(17)); PC(22:2(13Z,16Z)/20:4(5Z,8Z,11Z,14Z)-OH(18R)); PC(22:2(13Z,16Z)/20:4(5Z,8Z,11Z,14Z)-OH(19S)); PC(22:2(13Z,16Z)/20:4(5Z,8Z,11Z,14Z)-OH(20)); PC(22:2(13Z,16Z)/20:4(6E,8Z,11Z,13E)-2OH(5S,15S)); PC(22:2(13Z,16Z)/20:4(6E,8Z,11Z,14Z)+=O(5)); PC(22:2(13Z,16Z)/20:4(6E,8Z,11Z,14Z)-OH(5S)); PC(22:2(13Z,16Z)/20:4(6Z,8E,10E,14Z)-2OH(5S,12R)); PC(22:2(13Z,16Z)/20:4(7E,9E,11Z,13E)-3OH(5S,6R,15S)); PC(22:2(13Z,16Z)/20:4(8Z,11Z,14Z,17Z)-2OH(5S,6R)); PC(22:2(13Z,16Z)/20:5(5Z,8Z,10E,14Z,17Z)-OH(12)); PC(22:2(13Z,16Z)/20:5(5Z,8Z,11Z,14Z,16E)-OH(18)); PC(22:2(13Z,16Z)/20:5(5Z,8Z,11Z,14Z,16E)-OH(18R)); PC(22:2(13Z,16Z)/20:5(6E,8Z,11Z,14Z,17Z)-OH(5)); PC(22:2(13Z,16Z)/20:5(7Z,9Z,11E,13E,17Z)-3OH(5,6,15)); PC(22:2(13Z,16Z)/22:5(4Z,7Z,10Z,13Z,19Z)-O(16,17)); PC(22:2(13Z,16Z)/22:6(4Z,7Z,10Z,12E,16Z,19Z)-OH(14)); PC(22:2(13Z,16Z)/22:6(4Z,7Z,10Z,13E,15E,19Z)-OH(17)); PC(22:2(13Z,16Z)/22:6(4Z,7Z,11E,13Z,15E,19Z)-2OH(10S,17)); PC(22:2(13Z,16Z)/22:6(4Z,8Z,10Z,13Z,16Z,19Z)-OH(7)); PC(22:2(13Z,16Z)/22:6(5Z,7Z,10Z,13Z,16Z,19Z)-OH(4)); PC(22:2(13Z,16Z)/22:6(5Z,8E,10Z,13Z,15E,19Z)-2OH(7S, 17S)); PC(22:2(13Z,16Z)/5-iso PGF2VI); PC(22:2(13Z,16Z)/6 keto-PGF1alpha); PC(22:2(13Z,16Z)/LTE4); PC(22:2(13Z,16Z)/PGD1); PC(22:2(13Z,16Z)/PGD2); PC(22:2(13Z,16Z)/PGE1); PC(22:2(13Z,16Z)/PGE2); PC(22:2(13Z,16Z)/PGF1alpha); PC(22:2(13Z,16Z)/PGF2alpha); PC(22:2(13Z,16Z)/PGJ2); PC(22:2(13Z,16Z)/TXB2); PC(22:3(10Z,13Z,16Z)/18:1(12Z)-2OH(9,10)); PC(22:3(10Z,13Z,16Z)/18:1(12Z)-O(9S,10R)); PC(22:3(10Z,13Z,16Z)/18:1(9Z)-O(12,13)); PC(22:3(10Z,13Z,16Z)/18:2(10E,12Z)+=O(9)); PC(22:3(10Z,13Z,16Z)/18:2(9Z,11E)+=O(13)); PC(22:3(10Z,13Z,16Z)/18:3(10,12,15)-OH(9)); PC(22:3(10Z,13Z,16Z)/18:3(9,11,15)-OH(13)); PC(22:3(10Z,13Z,16Z)/20:3(5Z,11Z,14Z)-O(8,9)); PC(22:3(10Z,13Z,16Z)/20:3(5Z,8Z,11Z)-O(14R,15S)); PC(22:3(10Z,13Z,16Z)/20:3(5Z,8Z,14Z)-O(11S,12R)); PC(22:3(10Z,13Z,16Z)/20:3(6,8,11)-OH(5)); PC(22:3(10Z,13Z,16Z)/20:3(8Z,11Z,14Z)-2OH(5,6)); PC(22:3(10Z,13Z,16Z)/20:3(8Z,11Z,14Z)-O(5,6)); PC(22:3(10Z,13Z,16Z)/20:4(5E,8Z,12Z,14Z)-OH(11R)); PC(22:3(10Z,13Z,16Z)/20:4(5Z,7E,11Z,14Z)-OH(9)); PC(22:3(10Z,13Z,16Z)/20:4(5Z,8Z,10E,14Z)-OH(12S)); PC(22:3(10Z,13Z,16Z)/20:4(5Z,8Z,11Z,13E)+=O(15)); PC(22:3(10Z,13Z,16Z)/20:4(5Z,8Z,11Z,13E)-OH(15S)); PC(22:3(10Z,13Z,16Z)/20:4(5Z,8Z,11Z,14Z)-OH(16R)); PC(22:3(10Z,13Z,16Z)/20:4(5Z,8Z,11Z,14Z)-OH(17)); PC(22:3(10Z,13Z,16Z)/20:4(5Z,8Z,11Z,14Z)-OH(18R)); PC(22:3(10Z,13Z,16Z)/20:4(5Z,8Z,11Z,14Z)-OH(19S)); PC(22:3(10Z,13Z,16Z)/20:4(5Z,8Z,11Z,14Z)-OH(20)); PC(22:3(10Z,13Z,16Z)/20:4(6E,8Z,11Z,13E)-2OH(5S,15S)); PC(22:3(10Z,13Z,16Z)/20:4(6E,8Z,11Z,14Z)+=O(5)); PC(22:3(10Z,13Z,16Z)/20:4(6E,8Z,11Z,14Z)-OH(5S)); PC(22:3(10Z,13Z,16Z)/20:4(6Z,8E,10E,14Z)-2OH(5S,12R)); PC(22:3(10Z,13Z,16Z)/20:4(7E,9E,11Z,13E)-3OH(5S,6R,15S)); PC(22:3(10Z,13Z,16Z)/20:4(8Z,11Z,14Z,17Z)-2OH(5S,6R)); PC(22:3(10Z,13Z,16Z)/20:5(5Z,8Z,10E,14Z,17Z)-OH(12)); PC(22:3(10Z,13Z,16Z)/20:5(5Z,8Z,11Z,14Z,16E)-OH(18)); PC(22:3(10Z,13Z,16Z)/20:5(5Z,8Z,11Z,14Z,16E)-OH(18R)); PC(22:3(10Z,13Z,16Z)/20:5(6E,8Z,11Z,14Z,17Z)-OH(5)); PC(22:3(10Z,13Z,16Z)/20:5(7Z,9Z,11E,13E,17Z)-3OH(5,6,15)); PC(22:3(10Z,13Z,16Z)/22:5(4Z,7Z,10Z,13Z,19Z)-O(16,17)); PC(22:3(10Z,13Z,16Z)/22:6(4Z,7Z,10Z,12E,16Z,19Z)-OH(14)); PC(22:3(10Z,13Z,16Z)/22:6(4Z,7Z,10Z,13E,15E,19Z)-OH(17)); PC(22:3(10Z,13Z,16Z)/22:6(4Z,7Z,11E,13Z,15E,19Z)-2OH(10S,17)); PC(22:3(10Z,13Z,16Z)/22:6(4Z,8Z,10Z,13Z,16Z,19Z)-OH(7)); PC(22:3(10Z,13Z,16Z)/22:6(5Z,7Z,10Z,13Z,16Z,19Z)-OH(4)); PC(22:3(10Z,13Z,16Z)/22:6(5Z,8E,10Z,13Z,15E,19Z)-2OH(7S, 17S)); PC(22:3(10Z,13Z,16Z)/5-iso PGF2VI); PC(22:3(10Z,13Z,16Z)/6 keto-PGF1alpha); PC(22:3(10Z,13Z,16Z)/LTE4); PC(22:3(10Z,13Z,16Z)/PGD1); PC(22:3(10Z,13Z,16Z)/PGD2); PC(22:3(10Z,13Z,16Z)/PGE1); PC(22:3(10Z,13Z,16Z)/PGE2); PC(22:3(10Z,13Z,16Z)/PGF1alpha); PC(22:3(10Z,13Z,16Z)/PGF2alpha); PC(22:3(10Z,13Z,16Z)/PGJ2); PC(22:3(10Z,13Z,16Z)/TXB2); PC(22:4(7Z,10Z,13Z,16Z)/18:1(12Z)-2OH(9,10)); PC(22:4(7Z,10Z,13Z,16Z)/18:1(12Z)-O(9S,10R)); PC(22:4(7Z,10Z,13Z,16Z)/18:1(9Z)-O(12,13)); PC(22:4(7Z,10Z,13Z,16Z)/18:2(10E,12Z)+=O(9)); PC(22:4(7Z,10Z,13Z,16Z)/18:2(9Z,11E)+=O(13)); PC(22:4(7Z,10Z,13Z,16Z)/18:3(10,12,15)-OH(9)); PC(22:4(7Z,10Z,13Z,16Z)/18:3(9,11,15)-OH(13)); PC(22:4(7Z,10Z,13Z,16Z)/20:3(5Z,11Z,14Z)-O(8,9)); PC(22:4(7Z,10Z,13Z,16Z)/20:3(5Z,8Z,11Z)-O(14R,15S)); PC(22:4(7Z,10Z,13Z,16Z)/20:3(5Z,8Z,14Z)-O(11S,12R)); PC(22:4(7Z,10Z,13Z,16Z)/20:3(6,8,11)-OH(5)); PC(22:4(7Z,10Z,13Z,16Z)/20:3(8Z,11Z,14Z)-2OH(5,6)); PC(22:4(7Z,10Z,13Z,16Z)/20:3(8Z,11Z,14Z)-O(5,6)); PC(22:4(7Z,10Z,13Z,16Z)/20:4(5E,8Z,12Z,14Z)-OH(11R)); PC(22:4(7Z,10Z,13Z,16Z)/20:4(5Z,7E,11Z,14Z)-OH(9)); PC(22:4(7Z,10Z,13Z,16Z)/20:4(5Z,8Z,10E,14Z)-OH(12S)); PC(22:4(7Z,10Z,13Z,16Z)/20:4(5Z,8Z,11Z,13E)+=O(15)); PC(22:4(7Z,10Z,13Z,16Z)/20:4(5Z,8Z,11Z,13E)-OH(15S)); PC(22:4(7Z,10Z,13Z,16Z)/20:4(5Z,8Z,11Z,14Z)-OH(16R)); PC(22:4(7Z,10Z,13Z,16Z)/20:4(5Z,8Z,11Z,14Z)-OH(17)); PC(22:4(7Z,10Z,13Z,16Z)/20:4(5Z,8Z,11Z,14Z)-OH(18R))

Protein: Group IID secretory phospholipase A2 (gene PLA2G2D, UniProt Q9UNK4, HMDBP00073, locus 1p36.12); also called GIID sPLA2, PLA2IID, Phosphatidylcholine 2-acylhydrolase 2D, Secretory-type PLA, stroma-associated homolog, sPLA2-IID (part 8 of 11)